ammonia assimilation cycle III in an organism or community that the file does not name
Subsystem of GCA_001077535.2 (dienerlab/2026_strain_course), a genome-scale metabolic model of an organism or community that the file does not name. It holds 5 reactions and 4 genes.

1. L-Glutamine amidohydrolase (rxn00189_c0), EC 3.5.1.38, 3.5.1.1
   H2O + L-Glutamine => NH3 + L-Glutamate  (cytosol)
   Genes: CP011968_1_1492

2. L-Glutamate:NADP+ oxidoreductase (deaminating) (rxn00184_c0), EC 1.4.1.3
   H2O + NADP + L-Glutamate <=> H+ + NH3 + NADPH + 2-Oxoglutarate  (cytosol)
   Genes: (CP011968_1_1477 and CP011968_1_874) or CP011968_1_192

3. L-Asparagine amidohydrolase (rxn00342_c0), EC 3.5.1.38, 3.5.1.1
   H2O + L-Asparagine => NH3 + L-Aspartate  (cytosol)
   Genes: CP011968_1_1492

4. L-Aspartate ammonia-lyase (rxn00347_c0), EC 3.5.1.38, 3.5.1.1
   L-Aspartate => NH3 + Fumarate  (cytosol)
   Genes: CP011968_1_1492

5. D-Glutamine amidohydrolase (rxn01153_c0), EC 3.5.1.38, 3.5.1.1
   H2O + D-Glutamine => NH3 + D-Glutamate  (cytosol)
   Genes: CP011968_1_1492